One subsystem of bin57.mdl (vicru93/Community-scale-metabolic-modelling-in-AD), a genome-scale metabolic model of an organism or community that the file does not name: 12 reactions and 1 gene.
The model file names no subsystems; reactions are grouped by the subsystem or pathway that their identifiers have in BiGG, VMH, KEGG or MetaCyc, so a group may be only a fragment of its pathway.

1. Hexanoyl-CoA:acetyl-CoA C-acyltransferase, EC 2.3.1.16
   CoA + 3-Oxooctanoyl-CoA -> Acetyl-CoA + Hexanoyl-CoA  (cytosol)
   Genes: bin57.fa_assembly.RAST.CDS.1067

2. butanoyl-CoA:acetyl-CoA C-butanoyltransferase, EC 2.3.1.9, 2.3.1.16
   Acetyl-CoA + Butyryl-CoA <-> CoA + 3-Oxohexanoyl-CoA  (cytosol)
   Genes: bin57.fa_assembly.RAST.CDS.1067 or bin57.fa_assembly.RAST.CDS.1067

3. fatty acyl-CoA synthase (n-C8:0CoA), lumped reaction
   6 NADPH + Acetyl-CoA + 9 H+ + 3 Malonyl-CoA -> 3 H2O + 6 NADP + 3 CoA + 3 CO2 + Octanoyl-CoA  (cytosol)

4. fatty acyl-CoA synthase (n-C10:0CoA)
   2 NADPH + 3 H+ + Malonyl-CoA + Octanoyl-CoA -> H2O + 2 NADP + CoA + CO2 + Decanoyl-CoA  (cytosol)

5. fatty-acyl-CoA synthase (n-C12:0CoA)
   2 NADPH + 3 H+ + Malonyl-CoA + Decanoyl-CoA -> H2O + 2 NADP + CoA + CO2 + Lauroyl-CoA  (cytosol)

6. b-ketoacyl synthetase (palmitate, n-C16:0)
   14 NADPH + Acetyl-CoA + 20 H+ + 7 Malonyl-CoA -> 6 H2O + 14 NADP + 8 CoA + 7 CO2 + Palmitate  (cytosol)

7. Octanoyl-CoA:acetyl-CoA C-acyltransferase, EC 2.3.1.16
   CoA + 3-Oxodecanoyl-CoA -> Acetyl-CoA + Octanoyl-CoA  (cytosol)
   Genes: bin57.fa_assembly.RAST.CDS.1067

8. Decanoyl-CoA:acetyl-CoA C-acyltransferase, EC 2.3.1.16
   CoA + 3-Oxododecanoyl-CoA -> Acetyl-CoA + Decanoyl-CoA  (cytosol)
   Genes: bin57.fa_assembly.RAST.CDS.1067

9. Lauroyl-CoA:acetyl-CoA C-acyltransferase, EC 2.3.1.16
   CoA + 3-Oxotetradecanoyl-CoA -> Acetyl-CoA + Lauroyl-CoA  (cytosol)
   Genes: bin57.fa_assembly.RAST.CDS.1067

10. (S)-3-Hydroxyhexadecanoyl-CoA hydro-lyase, EC 4.2.1.17, 4.2.1.74
   H2O + (2E)-Hexadecenoyl-CoA -> (S)-3-Hydroxyhexadecanoyl-CoA  (cytosol)

11. (S)-3-Hydroxyhexadecanoyl-CoA:NAD+ oxidoreductase, EC 1.1.1.211, 1.1.1.35
   (S)-3-Hydroxyhexadecanoyl-CoA + NAD -> NADH + H+ + 3-Oxopalmitoyl-CoA  (cytosol)

12. myristoyl-CoA:acetylCoA C-myristoyltransferase, EC 2.3.1.155, 2.3.1.16
   CoA + 3-Oxopalmitoyl-CoA -> Acetyl-CoA + Myristoyl-CoA  (cytosol)
   Genes: bin57.fa_assembly.RAST.CDS.1067

Subsystem: Fatty acid elongation